KBase model GCF_000014265.1: Glycine, serine and threonine metabolism
Organism: Trichodesmium erythraeum IMS101
16 reactions and 20 genes.
The model file names no subsystems; reactions are grouped by the subsystem or pathway that their identifiers have in BiGG, VMH, KEGG or MetaCyc, so a group may be only a fragment of its pathway.

1. ATP:L-aspartate 4-phosphotransferase, EC 2.7.2.4
   ATP + L-Aspartate <-> ADP + 4-Phospho-L-aspartate  (cytosol)
   Genes: TERY_RS00360

2. L-Aspartate-4-semialdehyde:NADP+ oxidoreductase (phosphorylating), EC 1.2.1.11
   NADPH + H+ + 4-Phospho-L-aspartate -> NADP + Phosphate + L-Aspartate4-semialdehyde  (cytosol)
   Genes: TERY_RS02765

3. L-Homoserine:NAD+ oxidoreductase, EC 1.1.1.3
   NAD + L-Homoserine <-> NADH + H+ + L-Aspartate4-semialdehyde  (cytosol)
   Genes: TERY_RS08435 and TERY_RS22050

4. L-Homoserine:NADP+ oxidoreductase, EC 1.1.1.3
   NADP + L-Homoserine <-> NADPH + H+ + L-Aspartate4-semialdehyde  (cytosol)
   Genes: TERY_RS08435 and TERY_RS22050

5. Aminoacetone:oxygen oxidoreductase(deaminating)(flavin-containing), EC 1.4.3.21, 1.4.3.4
   H2O + O2 + Aminoacetone -> NH3 + H2O2 + 2-Oxopropanal  (cytosol)
   Genes: TERY_RS06420

6. ATP:L-homoserine O-phosphotransferase, EC 2.7.1.39
   ATP + L-Homoserine <-> ADP + H+ + O-Phospho-L-homoserine  (cytosol)
   Genes: TERY_RS04735

7. O-phospho-L-homoserine phosphate-lyase (adding water;L-threonine-forming), EC 4.2.3.1, 4.2.99.2
   H2O + O-Phospho-L-homoserine -> Phosphate + L-Threonine  (cytosol)
   Genes: TERY_RS20980 and TERY_RS00585

8. L-threonine acetaldehyde-lyase (glycine-forming), EC 4.1.2.5
   L-Threonine <-> Glycine + Acetaldehyde  (cytosol)
   Genes: TERY_RS07640

9. 5,10-Methylenetetrahydrofolate:glycine hydroxymethyltransferase, EC 2.1.2.1
   H2O + Glycine + 5-10-Methylenetetrahydrofolate <-> L-Serine + Tetrahydrofolate  (cytosol)
   Genes: TERY_RS12725

10. L-serine hydro-lyase [adding 1-C-(indol-3-yl)glycerol 3-phosphate; L-tryptophan and glyceraldehyde-3-phosphate-forming], EC 4.2.1.20
   L-Serine + Indoleglycerol phosphate -> H2O + L-Tryptophan + Glyceraldehyde3-phosphate  (cytosol)
   Genes: TERY_RS02735 and TERY_RS21710

11. S-aminomethyldihydrolipoylprotein:(6S)-tetrahydrofolate aminomethyltransferase (ammonia-forming), EC 2.1.2.10
   Tetrahydrofolate + S-Aminomethyldihydrolipoylprotein -> NH3 + 5-10-Methylenetetrahydrofolate + Dihydrolipolprotein  (cytosol)
   Genes: TERY_RS24290 and TERY_RS09670

12. dihydrolipoylprotein:NAD+ oxidoreductase, EC 1.8.1.4
   NAD + Dihydrolipolprotein <-> NADH + H+ + Lipoylprotein  (cytosol)
   Genes: TERY_RS15200 or (TERY_RS24285 and TERY_RS24290) or TERY_RS24290

13. glycine:lipoylprotein oxidoreductase (decarboxylating and acceptor-aminomethylating), EC 1.4.4.2
   Glycine + H+ + Lipoylprotein -> CO2 + S-Aminomethyldihydrolipoylprotein  (cytosol)
   Genes: TERY_RS24285

14. glycine:oxygen oxidoreductase (deaminating), EC 1.4.3.19, 1.4.3.2, 1.4.3.3
   H2O + O2 + Glycine -> NH3 + H2O2 + Glyoxalate  (cytosol)
   Genes: TERY_RS01310

15. L-threonine ammonia-lyase (2-oxobutanoate-forming), EC 4.3.1.19
   L-Threonine -> NH3 + 2-Oxobutyrate  (cytosol)

16. 3-Phospho-D-glycerate:NAD+ 2-oxidoreductase, EC 1.1.1.95
   NAD + 3-Phosphoglycerate <-> NADH + H+ + 3-Phosphonooxypyruvate  (cytosol)
   Genes: TERY_RS01705 and TERY_RS20190 and TERY_RS24700

Genes: TERY_RS15200, TERY_RS24285, TERY_RS24290, TERY_RS00360, TERY_RS12725, TERY_RS01310, TERY_RS06420, TERY_RS08435, TERY_RS22050, TERY_RS02765, TERY_RS04735, TERY_RS20980, TERY_RS00585, TERY_RS01705, TERY_RS20190, TERY_RS24700, TERY_RS09670, TERY_RS07640, TERY_RS02735, TERY_RS21710